Arginine and proline metabolism in Alloprevotella rava F0323
Subsystem of EMBL GEMs Alloprevotella rava F0323, a genome-scale metabolic model of Alloprevotella rava F0323. It holds 4 reactions and 4 genes.
The model file names no subsystems; reactions are grouped by the subsystem or pathway that their identifiers have in BiGG, VMH, KEGG or MetaCyc, so a group may be only a fragment of its pathway.

1. Aminopeptidase (pro-gly)
   H2O + L-Prolinylglycine => Glycine + L-Proline  (cytosol)
   Genes: WP_009346433.1

2. Arginine decarboxylase, EC 4.1.1.19
   L-Arginine + H+ => Agmatine + CO2  (cytosol)
   Genes: WP_009347729.1

3. Arginine decarboxylase, EC 4.1.1.19
   L-Arginine + H+ => Agmatine + CO2  (periplasm)
   Genes: WP_009347729.1

4. Carbamoyl-phosphate synthase (glutamine-hydrolysing), EC 6.3.5.5
   2 ATP + L-Glutamine + H2O + Bicarbonate => 2 ADP + Carbamoyl phosphate + L-Glutamate + 2 H+ + Phosphate  (cytosol)
   Genes: WP_009346512.1 or (WP_009346512.1 and WP_009346513.1)

Genes: WP_009346433.1, WP_009347729.1, WP_009346512.1, WP_009346513.1